One subsystem of modelKMX_Glucoseoxidase (edkerk/pcSecYeastSpecies), a genome-scale metabolic model of an organism or community that the file does not name: 21477 reactions and 269 genes (part 87 of 103).
The model file names no subsystems; reactions are grouped by the subsystem or pathway that their identifiers have in BiGG, VMH, KEGG or MetaCyc, so a group may be only a fragment of its pathway.

reaction | equation | compartment | EC | gene rule | PMID
antiport: H+ vs nicotinate [e]<=>[c] | H+ [extracellular] + nicotinate [extracellular] => H+ [cytoplasm] + nicotinate [cytoplasm] | several | - | KLMA_50001 | -
antiport: H+ vs nicotinate [e]<=>[c] | H+ [cytoplasm] + nicotinate [cytoplasm] => H+ [extracellular] + nicotinate [extracellular] | several | - | KLMA_50001 | -
antiport: H+ vs nicotinate [e]<=>[c] | H+ [extracellular] + nicotinate [extracellular] => H+ [cytoplasm] + nicotinate [cytoplasm] | several | - | KLMA_50121 | -
antiport: H+ vs nicotinate [e]<=>[c] | H+ [cytoplasm] + nicotinate [cytoplasm] => H+ [extracellular] + nicotinate [extracellular] | several | - | KLMA_50121 | -
antiport: H+ vs nicotinate [e]<=>[c] | H+ [extracellular] + nicotinate [extracellular] => H+ [cytoplasm] + nicotinate [cytoplasm] | several | - | KLMA_60558 | -
antiport: H+ vs nicotinate [e]<=>[c] | H+ [cytoplasm] + nicotinate [cytoplasm] => H+ [extracellular] + nicotinate [extracellular] | several | - | KLMA_60558 | -
antiport: H+ vs nicotinate [e]<=>[c] | H+ [extracellular] + nicotinate [extracellular] => H+ [cytoplasm] + nicotinate [cytoplasm] | several | - | KLMA_70001 | -
antiport: H+ vs nicotinate [e]<=>[c] | H+ [cytoplasm] + nicotinate [cytoplasm] => H+ [extracellular] + nicotinate [extracellular] | several | - | KLMA_70001 | -
antiport: H+ vs nicotinate [e]<=>[c] | H+ [extracellular] + nicotinate [extracellular] => H+ [cytoplasm] + nicotinate [cytoplasm] | several | - | KLMA_50233 | -
antiport: H+ vs nicotinate [e]<=>[c] | H+ [cytoplasm] + nicotinate [cytoplasm] => H+ [extracellular] + nicotinate [extracellular] | several | - | KLMA_50233 | -
antiport: H+ vs nicotinate [e]<=>[c] | H+ [extracellular] + nicotinate [extracellular] => H+ [cytoplasm] + nicotinate [cytoplasm] | several | - | KLMA_80174 | -
antiport: H+ vs nicotinate [e]<=>[c] | H+ [cytoplasm] + nicotinate [cytoplasm] => H+ [extracellular] + nicotinate [extracellular] | several | - | KLMA_80174 | -
antiport: H+ vs nicotinate [e]<=>[c] | H+ [extracellular] + nicotinate [extracellular] => H+ [cytoplasm] + nicotinate [cytoplasm] | several | - | KLMA_50332 | -
antiport: H+ vs nicotinate [e]<=>[c] | H+ [cytoplasm] + nicotinate [cytoplasm] => H+ [extracellular] + nicotinate [extracellular] | several | - | KLMA_50332 | -
antiport: H+ vs nicotinate [e]<=>[c] | H+ [extracellular] + nicotinate [extracellular] => H+ [cytoplasm] + nicotinate [cytoplasm] | several | - | KLMA_80074 | -
antiport: H+ vs nicotinate [e]<=>[c] | H+ [cytoplasm] + nicotinate [cytoplasm] => H+ [extracellular] + nicotinate [extracellular] | several | - | KLMA_80074 | -
antiport: H+ vs nicotinate [e]<=>[c] | H+ [extracellular] + nicotinate [extracellular] => H+ [cytoplasm] + nicotinate [cytoplasm] | several | - | KLMA_10475 | -
antiport: H+ vs nicotinate [e]<=>[c] | H+ [cytoplasm] + nicotinate [cytoplasm] => H+ [extracellular] + nicotinate [extracellular] | several | - | KLMA_10475 | -
antiport: H+ vs nicotinate [e]<=>[c] | H+ [extracellular] + nicotinate [extracellular] => H+ [cytoplasm] + nicotinate [cytoplasm] | several | - | KLMA_40096 | -
antiport: H+ vs nicotinate [e]<=>[c] | H+ [cytoplasm] + nicotinate [cytoplasm] => H+ [extracellular] + nicotinate [extracellular] | several | - | KLMA_40096 | -
antiport: H+ vs nicotinate [e]<=>[c] | H+ [extracellular] + nicotinate [extracellular] => H+ [cytoplasm] + nicotinate [cytoplasm] | several | - | KLMA_20544 | -
antiport: H+ vs nicotinate [e]<=>[c] | H+ [cytoplasm] + nicotinate [cytoplasm] => H+ [extracellular] + nicotinate [extracellular] | several | - | KLMA_20544 | -
antiport: H+ vs nicotinate [e]<=>[c] | H+ [extracellular] + nicotinate [extracellular] => H+ [cytoplasm] + nicotinate [cytoplasm] | several | - | KLMA_20151 | -
antiport: H+ vs nicotinate [e]<=>[c] | H+ [cytoplasm] + nicotinate [cytoplasm] => H+ [extracellular] + nicotinate [extracellular] | several | - | KLMA_20151 | -
antiport: H+ vs nicotinate [e]<=>[c] | H+ [extracellular] + nicotinate [extracellular] => H+ [cytoplasm] + nicotinate [cytoplasm] | several | - | KLMA_10831 | -
antiport: H+ vs nicotinate [e]<=>[c] | H+ [cytoplasm] + nicotinate [cytoplasm] => H+ [extracellular] + nicotinate [extracellular] | several | - | KLMA_10831 | -
antiport: H+ vs nicotinate [e]<=>[c] | H+ [extracellular] + nicotinate [extracellular] => H+ [cytoplasm] + nicotinate [cytoplasm] | several | - | KLMA_40019 | -
antiport: H+ vs nicotinate [e]<=>[c] | H+ [cytoplasm] + nicotinate [cytoplasm] => H+ [extracellular] + nicotinate [extracellular] | several | - | KLMA_40019 | -
antiport: H+ vs nicotinate [e]<=>[c] | H+ [extracellular] + nicotinate [extracellular] => H+ [cytoplasm] + nicotinate [cytoplasm] | several | - | KLMA_40084 | -
antiport: H+ vs nicotinate [e]<=>[c] | H+ [cytoplasm] + nicotinate [cytoplasm] => H+ [extracellular] + nicotinate [extracellular] | several | - | KLMA_40084 | -
antiport: H+ vs nicotinate [e]<=>[c] | H+ [extracellular] + nicotinate [extracellular] => H+ [cytoplasm] + nicotinate [cytoplasm] | several | - | KLMA_50139 | -
antiport: H+ vs nicotinate [e]<=>[c] | H+ [cytoplasm] + nicotinate [cytoplasm] => H+ [extracellular] + nicotinate [extracellular] | several | - | KLMA_50139 | -
antiport: H+ vs nicotinate [e]<=>[c] | H+ [extracellular] + nicotinate [extracellular] => H+ [cytoplasm] + nicotinate [cytoplasm] | several | - | KLMA_10635 | -
antiport: H+ vs nicotinate [e]<=>[c] | H+ [cytoplasm] + nicotinate [cytoplasm] => H+ [extracellular] + nicotinate [extracellular] | several | - | KLMA_10635 | -
antiport: H+ vs nicotinate [e]<=>[c] | H+ [extracellular] + nicotinate [extracellular] => H+ [cytoplasm] + nicotinate [cytoplasm] | several | - | KLMA_60414 | -
antiport: H+ vs nicotinate [e]<=>[c] | H+ [cytoplasm] + nicotinate [cytoplasm] => H+ [extracellular] + nicotinate [extracellular] | several | - | KLMA_60414 | -
antiport: H+ vs nicotinate [e]<=>[c] | H+ [extracellular] + nicotinate [extracellular] => H+ [cytoplasm] + nicotinate [cytoplasm] | several | - | KLMA_10789 | -
antiport: H+ vs nicotinate [e]<=>[c] | H+ [cytoplasm] + nicotinate [cytoplasm] => H+ [extracellular] + nicotinate [extracellular] | several | - | KLMA_10789 | -
antiport: H+ vs nicotinate [e]<=>[c] | H+ [extracellular] + nicotinate [extracellular] => H+ [cytoplasm] + nicotinate [cytoplasm] | several | - | KLMA_10370 | -
antiport: H+ vs nicotinate [e]<=>[c] | H+ [cytoplasm] + nicotinate [cytoplasm] => H+ [extracellular] + nicotinate [extracellular] | several | - | KLMA_10370 | -
antiport: H+ vs nicotinate [e]<=>[c] | H+ [extracellular] + nicotinate [extracellular] => H+ [cytoplasm] + nicotinate [cytoplasm] | several | - | KLMA_20826 | -
antiport: H+ vs nicotinate [e]<=>[c] | H+ [cytoplasm] + nicotinate [cytoplasm] => H+ [extracellular] + nicotinate [extracellular] | several | - | KLMA_20826 | -
antiport: H+ vs nicotinate [e]<=>[c] | H+ [extracellular] + nicotinate [extracellular] => H+ [cytoplasm] + nicotinate [cytoplasm] | several | - | KLMA_80071 | -
antiport: H+ vs nicotinate [e]<=>[c] | H+ [cytoplasm] + nicotinate [cytoplasm] => H+ [extracellular] + nicotinate [extracellular] | several | - | KLMA_80071 | -
antiport: H+ vs nicotinate [e]<=>[c] | H+ [extracellular] + nicotinate [extracellular] => H+ [cytoplasm] + nicotinate [cytoplasm] | several | - | KLMA_20258 | -
antiport: H+ vs nicotinate [e]<=>[c] | H+ [cytoplasm] + nicotinate [cytoplasm] => H+ [extracellular] + nicotinate [extracellular] | several | - | KLMA_20258 | -
antiport: H+ vs nicotinate [e]<=>[c] | H+ [extracellular] + nicotinate [extracellular] => H+ [cytoplasm] + nicotinate [cytoplasm] | several | - | KLMA_10009 | -
antiport: H+ vs nicotinate [e]<=>[c] | H+ [cytoplasm] + nicotinate [cytoplasm] => H+ [extracellular] + nicotinate [extracellular] | several | - | KLMA_10009 | -
active diffusion: nitric oxide [c]=>[e] | ATP [cytoplasm] + H2O [cytoplasm] + nitric oxide [cytoplasm] => H+ [cytoplasm] + ADP [cytoplasm] + phosphate [cytoplasm] + nitric oxide [extracellular] | several | - | KLMA_20471 | -
active diffusion: nitric oxide [e]=>[c] | ATP [cytoplasm] + H2O [cytoplasm] + nitric oxide [extracellular] => H+ [cytoplasm] + ADP [cytoplasm] + phosphate [cytoplasm] + nitric oxide [cytoplasm] | several | - | KLMA_10655 | -
active diffusion: nitric oxide [c]=>[e] | ATP [cytoplasm] + H2O [cytoplasm] + nitric oxide [cytoplasm] => H+ [cytoplasm] + ADP [cytoplasm] + phosphate [cytoplasm] + nitric oxide [extracellular] | several | - | KLMA_10655 | -
active diffusion: nitric oxide [e]=>[c] | ATP [cytoplasm] + H2O [cytoplasm] + nitric oxide [extracellular] => H+ [cytoplasm] + ADP [cytoplasm] + phosphate [cytoplasm] + nitric oxide [cytoplasm] | several | - | KLMA_40244 | -
active diffusion: nitric oxide [c]=>[e] | ATP [cytoplasm] + H2O [cytoplasm] + nitric oxide [cytoplasm] => H+ [cytoplasm] + ADP [cytoplasm] + phosphate [cytoplasm] + nitric oxide [extracellular] | several | - | KLMA_40244 | -
active diffusion: nitric oxide [e]=>[c] | ATP [cytoplasm] + H2O [cytoplasm] + nitric oxide [extracellular] => H+ [cytoplasm] + ADP [cytoplasm] + phosphate [cytoplasm] + nitric oxide [cytoplasm] | several | - | KLMA_40245 | -
active diffusion: nitric oxide [c]=>[e] | ATP [cytoplasm] + H2O [cytoplasm] + nitric oxide [cytoplasm] => H+ [cytoplasm] + ADP [cytoplasm] + phosphate [cytoplasm] + nitric oxide [extracellular] | several | - | KLMA_40245 | -
active diffusion: nitric oxide [e]=>[c] | ATP [cytoplasm] + H2O [cytoplasm] + nitric oxide [extracellular] => H+ [cytoplasm] + ADP [cytoplasm] + phosphate [cytoplasm] + nitric oxide [cytoplasm] | several | - | KLMA_10653 | -
active diffusion: nitric oxide [c]=>[e] | ATP [cytoplasm] + H2O [cytoplasm] + nitric oxide [cytoplasm] => H+ [cytoplasm] + ADP [cytoplasm] + phosphate [cytoplasm] + nitric oxide [extracellular] | several | - | KLMA_10653 | -
antiport: H+ vs nitric oxide [e]<=>[c] | H+ [cytoplasm] + nitric oxide [extracellular] => H+ [extracellular] + nitric oxide [cytoplasm] | several | - | KLMA_30001 | -
antiport: H+ vs nitric oxide [e]<=>[c] | H+ [extracellular] + nitric oxide [cytoplasm] => H+ [cytoplasm] + nitric oxide [extracellular] | several | - | KLMA_30001 | -
antiport: H+ vs nitric oxide [e]<=>[c] | H+ [cytoplasm] + nitric oxide [extracellular] => H+ [extracellular] + nitric oxide [cytoplasm] | several | - | KLMA_50001 | -
antiport: H+ vs nitric oxide [e]<=>[c] | H+ [extracellular] + nitric oxide [cytoplasm] => H+ [cytoplasm] + nitric oxide [extracellular] | several | - | KLMA_50001 | -
antiport: H+ vs nitric oxide [e]<=>[c] | H+ [cytoplasm] + nitric oxide [extracellular] => H+ [extracellular] + nitric oxide [cytoplasm] | several | - | KLMA_50327 | -
antiport: H+ vs nitric oxide [e]<=>[c] | H+ [extracellular] + nitric oxide [cytoplasm] => H+ [cytoplasm] + nitric oxide [extracellular] | several | - | KLMA_50327 | -
antiport: H+ vs nitric oxide [e]<=>[c] | H+ [cytoplasm] + nitric oxide [extracellular] => H+ [extracellular] + nitric oxide [cytoplasm] | several | - | KLMA_60558 | -
antiport: H+ vs nitric oxide [e]<=>[c] | H+ [extracellular] + nitric oxide [cytoplasm] => H+ [cytoplasm] + nitric oxide [extracellular] | several | - | KLMA_60558 | -
antiport: H+ vs nitric oxide [e]<=>[c] | H+ [cytoplasm] + nitric oxide [extracellular] => H+ [extracellular] + nitric oxide [cytoplasm] | several | - | KLMA_70001 | -
antiport: H+ vs nitric oxide [e]<=>[c] | H+ [extracellular] + nitric oxide [cytoplasm] => H+ [cytoplasm] + nitric oxide [extracellular] | several | - | KLMA_70001 | -
antiport: H+ vs nitric oxide [e]<=>[c] | H+ [cytoplasm] + nitric oxide [extracellular] => H+ [extracellular] + nitric oxide [cytoplasm] | several | - | KLMA_50233 | -
antiport: H+ vs nitric oxide [e]<=>[c] | H+ [extracellular] + nitric oxide [cytoplasm] => H+ [cytoplasm] + nitric oxide [extracellular] | several | - | KLMA_50233 | -
antiport: H+ vs nitric oxide [e]<=>[c] | H+ [cytoplasm] + nitric oxide [extracellular] => H+ [extracellular] + nitric oxide [cytoplasm] | several | - | KLMA_30276 | -
antiport: H+ vs nitric oxide [e]<=>[c] | H+ [extracellular] + nitric oxide [cytoplasm] => H+ [cytoplasm] + nitric oxide [extracellular] | several | - | KLMA_30276 | -
antiport: H+ vs nitric oxide [e]<=>[c] | H+ [cytoplasm] + nitric oxide [extracellular] => H+ [extracellular] + nitric oxide [cytoplasm] | several | - | KLMA_40096 | -
antiport: H+ vs nitric oxide [e]<=>[c] | H+ [extracellular] + nitric oxide [cytoplasm] => H+ [cytoplasm] + nitric oxide [extracellular] | several | - | KLMA_40096 | -
antiport: H+ vs nitric oxide [e]<=>[c] | H+ [cytoplasm] + nitric oxide [extracellular] => H+ [extracellular] + nitric oxide [cytoplasm] | several | - | KLMA_20544 | -
antiport: H+ vs nitric oxide [e]<=>[c] | H+ [extracellular] + nitric oxide [cytoplasm] => H+ [cytoplasm] + nitric oxide [extracellular] | several | - | KLMA_20544 | -
antiport: H+ vs nitric oxide [e]<=>[c] | H+ [cytoplasm] + nitric oxide [extracellular] => H+ [extracellular] + nitric oxide [cytoplasm] | several | - | KLMA_20151 | -
antiport: H+ vs nitric oxide [e]<=>[c] | H+ [extracellular] + nitric oxide [cytoplasm] => H+ [cytoplasm] + nitric oxide [extracellular] | several | - | KLMA_20151 | -
antiport: H+ vs nitric oxide [e]<=>[c] | H+ [cytoplasm] + nitric oxide [extracellular] => H+ [extracellular] + nitric oxide [cytoplasm] | several | - | KLMA_80174 | -
antiport: H+ vs nitric oxide [e]<=>[c] | H+ [extracellular] + nitric oxide [cytoplasm] => H+ [cytoplasm] + nitric oxide [extracellular] | several | - | KLMA_80174 | -
antiport: H+ vs nitric oxide [e]<=>[c] | H+ [cytoplasm] + nitric oxide [extracellular] => H+ [extracellular] + nitric oxide [cytoplasm] | several | - | KLMA_40084 | -
antiport: H+ vs nitric oxide [e]<=>[c] | H+ [extracellular] + nitric oxide [cytoplasm] => H+ [cytoplasm] + nitric oxide [extracellular] | several | - | KLMA_40084 | -
antiport: H+ vs nitric oxide [e]<=>[c] | H+ [cytoplasm] + nitric oxide [extracellular] => H+ [extracellular] + nitric oxide [cytoplasm] | several | - | KLMA_50139 | -
antiport: H+ vs nitric oxide [e]<=>[c] | H+ [extracellular] + nitric oxide [cytoplasm] => H+ [cytoplasm] + nitric oxide [extracellular] | several | - | KLMA_50139 | -
antiport: H+ vs nitric oxide [e]<=>[c] | H+ [cytoplasm] + nitric oxide [extracellular] => H+ [extracellular] + nitric oxide [cytoplasm] | several | - | KLMA_10519 | -
antiport: H+ vs nitric oxide [e]<=>[c] | H+ [extracellular] + nitric oxide [cytoplasm] => H+ [cytoplasm] + nitric oxide [extracellular] | several | - | KLMA_10519 | -
antiport: H+ vs nitric oxide [e]<=>[c] | H+ [cytoplasm] + nitric oxide [extracellular] => H+ [extracellular] + nitric oxide [cytoplasm] | several | - | KLMA_10008 | -
antiport: H+ vs nitric oxide [e]<=>[c] | H+ [extracellular] + nitric oxide [cytoplasm] => H+ [cytoplasm] + nitric oxide [extracellular] | several | - | KLMA_10008 | -
antiport: H+ vs nitric oxide [e]<=>[c] | H+ [cytoplasm] + nitric oxide [extracellular] => H+ [extracellular] + nitric oxide [cytoplasm] | several | - | KLMA_10010 | -
antiport: H+ vs nitric oxide [e]<=>[c] | H+ [extracellular] + nitric oxide [cytoplasm] => H+ [cytoplasm] + nitric oxide [extracellular] | several | - | KLMA_10010 | -
antiport: H+ vs nitric oxide [e]<=>[c] | H+ [cytoplasm] + nitric oxide [extracellular] => H+ [extracellular] + nitric oxide [cytoplasm] | several | - | KLMA_40087 | -
antiport: H+ vs nitric oxide [e]<=>[c] | H+ [extracellular] + nitric oxide [cytoplasm] => H+ [cytoplasm] + nitric oxide [extracellular] | several | - | KLMA_40087 | -
antiport: H+ vs nitric oxide [e]<=>[c] | H+ [cytoplasm] + nitric oxide [extracellular] => H+ [extracellular] + nitric oxide [cytoplasm] | several | - | KLMA_10789 | -
antiport: H+ vs nitric oxide [e]<=>[c] | H+ [extracellular] + nitric oxide [cytoplasm] => H+ [cytoplasm] + nitric oxide [extracellular] | several | - | KLMA_10789 | -
antiport: H+ vs nitric oxide [e]<=>[c] | H+ [cytoplasm] + nitric oxide [extracellular] => H+ [extracellular] + nitric oxide [cytoplasm] | several | - | KLMA_40627 | -
antiport: H+ vs nitric oxide [e]<=>[c] | H+ [extracellular] + nitric oxide [cytoplasm] => H+ [cytoplasm] + nitric oxide [extracellular] | several | - | KLMA_40627 | -
antiport: H+ vs nitric oxide [e]<=>[c] | H+ [cytoplasm] + nitric oxide [extracellular] => H+ [extracellular] + nitric oxide [cytoplasm] | several | - | KLMA_80071 | -
antiport: H+ vs nitric oxide [e]<=>[c] | H+ [extracellular] + nitric oxide [cytoplasm] => H+ [cytoplasm] + nitric oxide [extracellular] | several | - | KLMA_80071 | -
antiport: H+ vs nitric oxide [e]<=>[c] | H+ [cytoplasm] + nitric oxide [extracellular] => H+ [extracellular] + nitric oxide [cytoplasm] | several | - | KLMA_10009 | -
antiport: H+ vs nitric oxide [e]<=>[c] | H+ [extracellular] + nitric oxide [cytoplasm] => H+ [cytoplasm] + nitric oxide [extracellular] | several | - | KLMA_10009 | -
diffusion: nitric oxide [c]=>[e] | nitric oxide [cytoplasm] => nitric oxide [extracellular] | several | - | KLMA_40152 | -
diffusion: nitric oxide [c]=>[e] | nitric oxide [cytoplasm] => nitric oxide [extracellular] | several | - | KLMA_10689 | -
diffusion: nitric oxide [c]=>[e] | nitric oxide [cytoplasm] => nitric oxide [extracellular] | several | - | KLMA_50112 | -
diffusion: nitric oxide [c]=>[e] | nitric oxide [cytoplasm] => nitric oxide [extracellular] | several | - | KLMA_70218 | -
diffusion: nitric oxide [c]=>[e] | nitric oxide [cytoplasm] => nitric oxide [extracellular] | several | - | KLMA_10527 | -
diffusion: nitric oxide [c]=>[e] | nitric oxide [cytoplasm] => nitric oxide [extracellular] | several | - | KLMA_80235 | -
active diffusion: palmitate [c]=>[e] | ATP [cytoplasm] + H2O [cytoplasm] + palmitate [cytoplasm] => H+ [cytoplasm] + ADP [cytoplasm] + phosphate [cytoplasm] + palmitate [extracellular] | several | - | KLMA_20644 | -
active diffusion: palmitate [m]=>[c] | ATP [cytoplasm] + H2O [cytoplasm] + palmitate [extracellular] => H+ [cytoplasm] + ADP [cytoplasm] + phosphate [cytoplasm] + palmitate [cytoplasm] | several | - | KLMA_20193 | -
active diffusion: palmitate [c]=>[e] | ATP [cytoplasm] + H2O [cytoplasm] + palmitate [cytoplasm] => H+ [cytoplasm] + ADP [cytoplasm] + phosphate [cytoplasm] + palmitate [extracellular] | several | - | KLMA_50118 | -
active diffusion: palmitate [c]=>[e] | ATP [cytoplasm] + H2O [cytoplasm] + palmitate [cytoplasm] => H+ [cytoplasm] + ADP [cytoplasm] + phosphate [cytoplasm] + palmitate [extracellular] | several | - | KLMA_70191 | -
active diffusion: palmitate [c]=>[e] | ATP [cytoplasm] + H2O [cytoplasm] + palmitate [cytoplasm] => H+ [cytoplasm] + ADP [cytoplasm] + phosphate [cytoplasm] + palmitate [extracellular] | several | - | KLMA_10710 | -
active diffusion: palmitate [c]=>[e] | ATP [cytoplasm] + H2O [cytoplasm] + palmitate [cytoplasm] => H+ [cytoplasm] + ADP [cytoplasm] + phosphate [cytoplasm] + palmitate [extracellular] | several | - | KLMA_50290 | -
active diffusion: palmitate [c]=>[m] | H2O [mitochondrion] + ATP [mitochondrion] + palmitate [cytoplasm] => H+ [mitochondrion] + ADP [mitochondrion] + phosphate [mitochondrion] + palmitate [mitochondrion] | several | - | KLMA_10257 | -
active diffusion: palmitate [m]=>[c] | H2O [mitochondrion] + ATP [mitochondrion] + palmitate [mitochondrion] => H+ [mitochondrion] + ADP [mitochondrion] + phosphate [mitochondrion] + palmitate [cytoplasm] | several | - | KLMA_80322 | -
active diffusion: palmitate [c]=>[m] | H2O [mitochondrion] + ATP [mitochondrion] + palmitate [cytoplasm] => H+ [mitochondrion] + ADP [mitochondrion] + phosphate [mitochondrion] + palmitate [mitochondrion] | several | - | KLMA_70251 | -
active diffusion: palmitate [m]=>[c] | H2O [mitochondrion] + ATP [mitochondrion] + palmitate [mitochondrion] => H+ [mitochondrion] + ADP [mitochondrion] + phosphate [mitochondrion] + palmitate [cytoplasm] | several | - | KLMA_10811 | -
active diffusion: palmitate [c]=>[m] | H2O [mitochondrion] + ATP [mitochondrion] + palmitate [cytoplasm] => H+ [mitochondrion] + ADP [mitochondrion] + phosphate [mitochondrion] + palmitate [mitochondrion] | several | - | KLMA_40573 | -
active diffusion: palmitate [m]=>[c] | H2O [mitochondrion] + ATP [mitochondrion] + palmitate [mitochondrion] => H+ [mitochondrion] + ADP [mitochondrion] + phosphate [mitochondrion] + palmitate [cytoplasm] | several | - | KLMA_20093 | -
diffusion: palmitate [c]=>[m] | palmitate [cytoplasm] => palmitate [mitochondrion] | several | - | KLMA_60104 | -
active diffusion: palmitate [m]=>[c] | H2O [mitochondrion] + ATP [mitochondrion] + palmitate [mitochondrion] => H+ [mitochondrion] + ADP [mitochondrion] + phosphate [mitochondrion] + palmitate [cytoplasm] | several | - | KLMA_50087 | -
diffusion: palmitate [m]<=>[c] | palmitate [cytoplasm] => palmitate [mitochondrion] | several | - | KLMA_50482 | -
active diffusion: palmitate [m]=>[c] | H2O [mitochondrion] + ATP [mitochondrion] + palmitate [mitochondrion] => H+ [mitochondrion] + ADP [mitochondrion] + phosphate [mitochondrion] + palmitate [cytoplasm] | several | - | KLMA_10353 | -
active diffusion: palmitate [m]=>[c] | H2O [mitochondrion] + ATP [mitochondrion] + palmitate [mitochondrion] => H+ [mitochondrion] + ADP [mitochondrion] + phosphate [mitochondrion] + palmitate [cytoplasm] | several | - | KLMA_60294 | -
active diffusion: palmitate [m]=>[c] | H2O [mitochondrion] + ATP [mitochondrion] + palmitate [mitochondrion] => H+ [mitochondrion] + ADP [mitochondrion] + phosphate [mitochondrion] + palmitate [cytoplasm] | several | - | KLMA_50195 | -
active diffusion: palmitate [m]=>[c] | H2O [mitochondrion] + ATP [mitochondrion] + palmitate [mitochondrion] => H+ [mitochondrion] + ADP [mitochondrion] + phosphate [mitochondrion] + palmitate [cytoplasm] | several | - | KLMA_20731 | -
active diffusion: palmitate [m]=>[c] | H2O [mitochondrion] + ATP [mitochondrion] + palmitate [mitochondrion] => H+ [mitochondrion] + ADP [mitochondrion] + phosphate [mitochondrion] + palmitate [cytoplasm] | several | - | KLMA_70202 | -
active diffusion: palmitate [m]=>[c] | H2O [mitochondrion] + ATP [mitochondrion] + palmitate [mitochondrion] => H+ [mitochondrion] + ADP [mitochondrion] + phosphate [mitochondrion] + palmitate [cytoplasm] | several | - | KLMA_40309 | -
active diffusion: palmitate [m]=>[c] | H2O [mitochondrion] + ATP [mitochondrion] + palmitate [mitochondrion] => H+ [mitochondrion] + ADP [mitochondrion] + phosphate [mitochondrion] + palmitate [cytoplasm] | several | - | KLMA_40459 | -
active diffusion: palmitate [m]=>[c] | H2O [mitochondrion] + ATP [mitochondrion] + palmitate [mitochondrion] => H+ [mitochondrion] + ADP [mitochondrion] + phosphate [mitochondrion] + palmitate [cytoplasm] | several | - | KLMA_30456 | -
active diffusion: palmitate [m]=>[c] | H2O [mitochondrion] + ATP [mitochondrion] + palmitate [mitochondrion] => H+ [mitochondrion] + ADP [mitochondrion] + phosphate [mitochondrion] + palmitate [cytoplasm] | several | - | KLMA_40511 | -
active diffusion: palmitate [m]=>[c] | H2O [mitochondrion] + ATP [mitochondrion] + palmitate [mitochondrion] => H+ [mitochondrion] + ADP [mitochondrion] + phosphate [mitochondrion] + palmitate [cytoplasm] | several | - | KLMA_60198 | -
active diffusion: palmitate [m]=>[c] | H2O [mitochondrion] + ATP [mitochondrion] + palmitate [mitochondrion] => H+ [mitochondrion] + ADP [mitochondrion] + phosphate [mitochondrion] + palmitate [cytoplasm] | several | - | KLMA_70295 | -
active diffusion: palmitate [m]=>[c] | H2O [mitochondrion] + ATP [mitochondrion] + palmitate [mitochondrion] => H+ [mitochondrion] + ADP [mitochondrion] + phosphate [mitochondrion] + palmitate [cytoplasm] | several | - | KLMA_20626 | -
active diffusion: palmitate [m]=>[c] | H2O [mitochondrion] + ATP [mitochondrion] + palmitate [mitochondrion] => H+ [mitochondrion] + ADP [mitochondrion] + phosphate [mitochondrion] + palmitate [cytoplasm] | several | - | KLMA_80337 | -
active diffusion: palmitate [m]=>[c] | H2O [mitochondrion] + ATP [mitochondrion] + palmitate [mitochondrion] => H+ [mitochondrion] + ADP [mitochondrion] + phosphate [mitochondrion] + palmitate [cytoplasm] | several | - | KLMA_50550 | -
active diffusion: palmitate [m]=>[c] | H2O [mitochondrion] + ATP [mitochondrion] + palmitate [mitochondrion] => H+ [mitochondrion] + ADP [mitochondrion] + phosphate [mitochondrion] + palmitate [cytoplasm] | several | - | KLMA_20424 | -
diffusion: palmitate [m]<=>[c] | palmitate [mitochondrion] => palmitate [cytoplasm] | several | - | KLMA_50482 | -
diffusion: palmitate [m]=>[c] | palmitate [mitochondrion] => palmitate [cytoplasm] | several | - | KLMA_20433 | -
active diffusion: succinate [c]=>[e] | ATP [cytoplasm] + H2O [cytoplasm] + succinate [cytoplasm] => H+ [cytoplasm] + ADP [cytoplasm] + phosphate [cytoplasm] + succinate [extracellular] | several | - | KLMA_20471 | -
active diffusion: succinate [e]=>[c] | ATP [cytoplasm] + H2O [cytoplasm] + succinate [extracellular] => H+ [cytoplasm] + ADP [cytoplasm] + phosphate [cytoplasm] + succinate [cytoplasm] | several | - | KLMA_10655 | -
active diffusion: succinate [c]=>[e] | ATP [cytoplasm] + H2O [cytoplasm] + succinate [cytoplasm] => H+ [cytoplasm] + ADP [cytoplasm] + phosphate [cytoplasm] + succinate [extracellular] | several | - | KLMA_10655 | -
active diffusion: succinate [e]=>[c] | ATP [cytoplasm] + H2O [cytoplasm] + succinate [extracellular] => H+ [cytoplasm] + ADP [cytoplasm] + phosphate [cytoplasm] + succinate [cytoplasm] | several | - | KLMA_40244 | -
active diffusion: succinate [c]=>[e] | ATP [cytoplasm] + H2O [cytoplasm] + succinate [cytoplasm] => H+ [cytoplasm] + ADP [cytoplasm] + phosphate [cytoplasm] + succinate [extracellular] | several | - | KLMA_40244 | -
active diffusion: succinate [e]=>[c] | ATP [cytoplasm] + H2O [cytoplasm] + succinate [extracellular] => H+ [cytoplasm] + ADP [cytoplasm] + phosphate [cytoplasm] + succinate [cytoplasm] | several | - | KLMA_40245 | -
active diffusion: succinate [c]=>[e] | ATP [cytoplasm] + H2O [cytoplasm] + succinate [cytoplasm] => H+ [cytoplasm] + ADP [cytoplasm] + phosphate [cytoplasm] + succinate [extracellular] | several | - | KLMA_40245 | -
active diffusion: succinate [e]=>[c] | ATP [cytoplasm] + H2O [cytoplasm] + succinate [extracellular] => H+ [cytoplasm] + ADP [cytoplasm] + phosphate [cytoplasm] + succinate [cytoplasm] | several | - | KLMA_10653 | -
active diffusion: succinate [c]=>[e] | ATP [cytoplasm] + H2O [cytoplasm] + succinate [cytoplasm] => H+ [cytoplasm] + ADP [cytoplasm] + phosphate [cytoplasm] + succinate [extracellular] | several | - | KLMA_10653 | -
symport: (S)-malate, succinate [e]<=>[c] | (S)-malate [cytoplasm] + succinate [extracellular] => succinate [cytoplasm] + (S)-malate [extracellular] | several | - | KLMA_30093 | -
symport: (S)-malate, fumarate [e]<=>[c] | fumarate [cytoplasm] + (S)-malate [extracellular] => (S)-malate [cytoplasm] + fumarate [extracellular] | several | - | KLMA_30093 | -
symport: (S)-malate, fumarate [e]<=>[c] | (S)-malate [cytoplasm] + fumarate [extracellular] => fumarate [cytoplasm] + (S)-malate [extracellular] | several | - | KLMA_30093 | -
symport: (S)-malate, fumarate [e]<=>[c] | fumarate [cytoplasm] + (S)-malate [extracellular] => (S)-malate [cytoplasm] + fumarate [extracellular] | several | - | KLMA_20795 | -
symport: (S)-malate, fumarate [e]<=>[c] | (S)-malate [cytoplasm] + fumarate [extracellular] => fumarate [cytoplasm] + (S)-malate [extracellular] | several | - | KLMA_20795 | -
symport: (S)-malate, oxaloacetate [e]<=>[c] | oxaloacetate [cytoplasm] + (S)-malate [extracellular] => (S)-malate [cytoplasm] + oxaloacetate [extracellular] | several | - | KLMA_30093 | -
symport: (S)-malate, oxaloacetate [e]<=>[c] | (S)-malate [cytoplasm] + oxaloacetate [extracellular] => oxaloacetate [cytoplasm] + (S)-malate [extracellular] | several | - | KLMA_30093 | -
symport: (S)-malate, oxaloacetate [e]<=>[c] | oxaloacetate [cytoplasm] + (S)-malate [extracellular] => (S)-malate [cytoplasm] + oxaloacetate [extracellular] | several | - | KLMA_20795 | -
symport: (S)-malate, oxaloacetate [e]<=>[c] | (S)-malate [cytoplasm] + oxaloacetate [extracellular] => oxaloacetate [cytoplasm] + (S)-malate [extracellular] | several | - | KLMA_20795 | -
symport: (S)-malate, succinate [e]<=>[c] | succinate [cytoplasm] + (S)-malate [extracellular] => (S)-malate [cytoplasm] + succinate [extracellular] | several | - | KLMA_30093 | -
symport: (S)-malate, succinate [e]<=>[c] | (S)-malate [cytoplasm] + succinate [extracellular] => succinate [cytoplasm] + (S)-malate [extracellular] | several | - | KLMA_20795 | -
symport: (S)-malate, succinate [e]<=>[c] | succinate [cytoplasm] + (S)-malate [extracellular] => (S)-malate [cytoplasm] + succinate [extracellular] | several | - | KLMA_20795 | -
antiport: (S)-malate vs 2-oxoglutarate [e]<=>[c] | (S)-malate [cytoplasm] + 2-oxoglutarate [extracellular] => 2-oxoglutarate [cytoplasm] + (S)-malate [extracellular] | several | - | KLMA_70354 | -
antiport: (S)-malate vs 2-oxoglutarate [e]<=>[c] | 2-oxoglutarate [cytoplasm] + (S)-malate [extracellular] => (S)-malate [cytoplasm] + 2-oxoglutarate [extracellular] | several | - | KLMA_70354 | -
antiport: (S)-malate vs 2-oxoglutarate [e]<=>[c] | (S)-malate [cytoplasm] + 2-oxoglutarate [extracellular] => 2-oxoglutarate [cytoplasm] + (S)-malate [extracellular] | several | - | KLMA_60531 | -
antiport: (S)-malate vs 2-oxoglutarate [e]<=>[c] | 2-oxoglutarate [cytoplasm] + (S)-malate [extracellular] => (S)-malate [cytoplasm] + 2-oxoglutarate [extracellular] | several | - | KLMA_60531 | -
antiport: (S)-malate vs 2-oxoglutarate [e]<=>[c] | (S)-malate [cytoplasm] + 2-oxoglutarate [extracellular] => 2-oxoglutarate [cytoplasm] + (S)-malate [extracellular] | several | - | KLMA_30093 | -
antiport: (S)-malate vs 2-oxoglutarate [e]<=>[c] | 2-oxoglutarate [cytoplasm] + (S)-malate [extracellular] => (S)-malate [cytoplasm] + 2-oxoglutarate [extracellular] | several | - | KLMA_30093 | -
antiport: (S)-malate vs 2-oxoglutarate [e]<=>[c] | (S)-malate [cytoplasm] + 2-oxoglutarate [extracellular] => 2-oxoglutarate [cytoplasm] + (S)-malate [extracellular] | several | - | KLMA_20795 | -
antiport: (S)-malate vs 2-oxoglutarate [e]<=>[c] | 2-oxoglutarate [cytoplasm] + (S)-malate [extracellular] => (S)-malate [cytoplasm] + 2-oxoglutarate [extracellular] | several | - | KLMA_20795 | -
antiport: (S)-malate vs citrate, H+ [e]<=>[c] | (S)-malate [cytoplasm] + H+ [extracellular] + citrate [extracellular] => H+ [cytoplasm] + citrate [cytoplasm] + (S)-malate [extracellular] | several | - | KLMA_80068 | -
antiport: (S)-malate vs citrate, H+ [e]<=>[c] | H+ [cytoplasm] + citrate [cytoplasm] + (S)-malate [extracellular] => (S)-malate [cytoplasm] + H+ [extracellular] + citrate [extracellular] | several | - | KLMA_80068 | -
antiport: (S)-malate vs citrate, H+ [e]<=>[c] | (S)-malate [cytoplasm] + H+ [extracellular] + citrate [extracellular] => H+ [cytoplasm] + citrate [cytoplasm] + (S)-malate [extracellular] | several | - | KLMA_70354 | -
antiport: (S)-malate vs citrate, H+ [e]<=>[c] | H+ [cytoplasm] + citrate [cytoplasm] + (S)-malate [extracellular] => (S)-malate [cytoplasm] + H+ [extracellular] + citrate [extracellular] | several | - | KLMA_70354 | -
antiport: (S)-malate vs citrate, H+ [e]<=>[c] | (S)-malate [cytoplasm] + H+ [extracellular] + citrate [extracellular] => H+ [cytoplasm] + citrate [cytoplasm] + (S)-malate [extracellular] | several | - | KLMA_60531 | -
antiport: (S)-malate vs citrate, H+ [e]<=>[c] | H+ [cytoplasm] + citrate [cytoplasm] + (S)-malate [extracellular] => (S)-malate [cytoplasm] + H+ [extracellular] + citrate [extracellular] | several | - | KLMA_60531 | -
antiport: (S)-malate vs citrate, H+ [e]<=>[c] | (S)-malate [cytoplasm] + H+ [extracellular] + citrate [extracellular] => H+ [cytoplasm] + citrate [cytoplasm] + (S)-malate [extracellular] | several | - | KLMA_80106 | -
antiport: (S)-malate vs citrate, H+ [e]<=>[c] | H+ [cytoplasm] + citrate [cytoplasm] + (S)-malate [extracellular] => (S)-malate [cytoplasm] + H+ [extracellular] + citrate [extracellular] | several | - | KLMA_80106 | -
antiport: (S)-malate vs citrate, H+ [e]<=>[c] | (S)-malate [cytoplasm] + H+ [extracellular] + citrate [extracellular] => H+ [cytoplasm] + citrate [cytoplasm] + (S)-malate [extracellular] | several | - | KLMA_60041 | -
antiport: (S)-malate vs citrate, H+ [e]<=>[c] | H+ [cytoplasm] + citrate [cytoplasm] + (S)-malate [extracellular] => (S)-malate [cytoplasm] + H+ [extracellular] + citrate [extracellular] | several | - | KLMA_60041 | -
antiport: (S)-malate vs citrate, H+ [e]<=>[c] | (S)-malate [cytoplasm] + H+ [extracellular] + citrate [extracellular] => H+ [cytoplasm] + citrate [cytoplasm] + (S)-malate [extracellular] | several | - | KLMA_30093 | -
antiport: (S)-malate vs citrate, H+ [e]<=>[c] | H+ [cytoplasm] + citrate [cytoplasm] + (S)-malate [extracellular] => (S)-malate [cytoplasm] + H+ [extracellular] + citrate [extracellular] | several | - | KLMA_30093 | -
antiport: (S)-malate vs citrate, H+ [e]<=>[c] | (S)-malate [cytoplasm] + H+ [extracellular] + citrate [extracellular] => H+ [cytoplasm] + citrate [cytoplasm] + (S)-malate [extracellular] | several | - | KLMA_20795 | -
antiport: (S)-malate vs citrate, H+ [e]<=>[c] | H+ [cytoplasm] + citrate [cytoplasm] + (S)-malate [extracellular] => (S)-malate [cytoplasm] + H+ [extracellular] + citrate [extracellular] | several | - | KLMA_20795 | -
antiport: (S)-malate vs citrate, H+ [e]<=>[c] | (S)-malate [cytoplasm] + H+ [extracellular] + citrate [extracellular] => H+ [cytoplasm] + citrate [cytoplasm] + (S)-malate [extracellular] | several | - | KLMA_20485 | -
antiport: (S)-malate vs citrate, H+ [e]<=>[c] | H+ [cytoplasm] + citrate [cytoplasm] + (S)-malate [extracellular] => (S)-malate [cytoplasm] + H+ [extracellular] + citrate [extracellular] | several | - | KLMA_20485 | -
antiport: (S)-malate vs citrate, H+ [e]<=>[c] | (S)-malate [cytoplasm] + H+ [extracellular] + citrate [extracellular] => H+ [cytoplasm] + citrate [cytoplasm] + (S)-malate [extracellular] | several | - | KLMA_20592 | -
antiport: (S)-malate vs citrate, H+ [e]<=>[c] | H+ [cytoplasm] + citrate [cytoplasm] + (S)-malate [extracellular] => (S)-malate [cytoplasm] + H+ [extracellular] + citrate [extracellular] | several | - | KLMA_20592 | -
antiport: (S)-malate vs citrate, H+ [e]<=>[c] | (S)-malate [cytoplasm] + H+ [extracellular] + citrate [extracellular] => H+ [cytoplasm] + citrate [cytoplasm] + (S)-malate [extracellular] | several | - | KLMA_50433 | -
antiport: (S)-malate vs citrate, H+ [e]<=>[c] | H+ [cytoplasm] + citrate [cytoplasm] + (S)-malate [extracellular] => (S)-malate [cytoplasm] + H+ [extracellular] + citrate [extracellular] | several | - | KLMA_50433 | -
antiport: (S)-malate vs H+ [e]<=>[c] | (S)-malate [cytoplasm] + H+ [extracellular] => H+ [cytoplasm] + (S)-malate [extracellular] | several | - | KLMA_70354 | -
antiport: (S)-malate vs H+ [e]<=>[c] | H+ [cytoplasm] + (S)-malate [extracellular] => (S)-malate [cytoplasm] + H+ [extracellular] | several | - | KLMA_70354 | -
antiport: (S)-malate vs H+ [e]<=>[c] | (S)-malate [cytoplasm] + H+ [extracellular] => H+ [cytoplasm] + (S)-malate [extracellular] | several | - | KLMA_60531 | -
antiport: (S)-malate vs H+ [e]<=>[c] | H+ [cytoplasm] + (S)-malate [extracellular] => (S)-malate [cytoplasm] + H+ [extracellular] | several | - | KLMA_60531 | -
antiport: (S)-malate vs H+ [e]<=>[c] | (S)-malate [cytoplasm] + H+ [extracellular] => H+ [cytoplasm] + (S)-malate [extracellular] | several | - | KLMA_60041 | -
antiport: (S)-malate vs H+ [e]<=>[c] | H+ [cytoplasm] + (S)-malate [extracellular] => (S)-malate [cytoplasm] + H+ [extracellular] | several | - | KLMA_60041 | -
antiport: (S)-malate vs H+ [e]<=>[c] | (S)-malate [cytoplasm] + H+ [extracellular] => H+ [cytoplasm] + (S)-malate [extracellular] | several | - | KLMA_30093 | -
antiport: (S)-malate vs H+ [e]<=>[c] | H+ [cytoplasm] + (S)-malate [extracellular] => (S)-malate [cytoplasm] + H+ [extracellular] | several | - | KLMA_30093 | -
antiport: (S)-malate vs H+ [e]<=>[c] | (S)-malate [cytoplasm] + H+ [extracellular] => H+ [cytoplasm] + (S)-malate [extracellular] | several | - | KLMA_20795 | -
antiport: (S)-malate vs H+ [e]<=>[c] | H+ [cytoplasm] + (S)-malate [extracellular] => (S)-malate [cytoplasm] + H+ [extracellular] | several | - | KLMA_20795 | -
antiport: (S)-malate vs H+ [e]<=>[c] | (S)-malate [cytoplasm] + H+ [extracellular] => H+ [cytoplasm] + (S)-malate [extracellular] | several | - | KLMA_20485 | -
antiport: (S)-malate vs H+ [e]<=>[c] | H+ [cytoplasm] + (S)-malate [extracellular] => (S)-malate [cytoplasm] + H+ [extracellular] | several | - | KLMA_20485 | -
antiport: (S)-malate vs H+ [e]<=>[c] | (S)-malate [cytoplasm] + H+ [extracellular] => H+ [cytoplasm] + (S)-malate [extracellular] | several | - | KLMA_50433 | -
antiport: (S)-malate vs H+ [e]<=>[c] | H+ [cytoplasm] + (S)-malate [extracellular] => (S)-malate [cytoplasm] + H+ [extracellular] | several | - | KLMA_50433 | -
antiport: (S)-malate vs H+ [e]<=>[c] | (S)-malate [cytoplasm] + H+ [extracellular] => H+ [cytoplasm] + (S)-malate [extracellular] | several | - | KLMA_80068 | -
antiport: (S)-malate vs H+ [e]<=>[c] | H+ [cytoplasm] + (S)-malate [extracellular] => (S)-malate [cytoplasm] + H+ [extracellular] | several | - | KLMA_80068 | -
antiport: (S)-malate vs isocitrate,H+ [e]<=>[c] | (S)-malate [cytoplasm] + H+ [extracellular] + isocitrate [extracellular] => H+ [cytoplasm] + isocitrate [cytoplasm] + (S)-malate [extracellular] | several | - | KLMA_80068 | -
antiport: (S)-malate vs isocitrate,H+ [e]<=>[c] | H+ [cytoplasm] + isocitrate [cytoplasm] + (S)-malate [extracellular] => (S)-malate [cytoplasm] + H+ [extracellular] + isocitrate [extracellular] | several | - | KLMA_80068 | -
antiport: (S)-malate vs isocitrate,H+ [e]<=>[c] | (S)-malate [cytoplasm] + H+ [extracellular] + isocitrate [extracellular] => H+ [cytoplasm] + isocitrate [cytoplasm] + (S)-malate [extracellular] | several | - | KLMA_70354 | -
antiport: (S)-malate vs isocitrate,H+ [e]<=>[c] | H+ [cytoplasm] + isocitrate [cytoplasm] + (S)-malate [extracellular] => (S)-malate [cytoplasm] + H+ [extracellular] + isocitrate [extracellular] | several | - | KLMA_70354 | -

Subsystem: Transport